AAA044O16_SEED_model (joshamilton/Hamilton_acI_2017): Cysteine and methionine metabolism
Organism: an organism or community that the file does not name
11 reactions and 9 genes.
The model file names no subsystems; reactions are grouped by the subsystem or pathway that their identifiers have in BiGG, VMH, KEGG or MetaCyc, so a group may be only a fragment of its pathway.

1. O3-Acetyl-L-serine acetate-lyase (adding hydrogen sulfide) (rxn00649_c0), EC 2.5.1.47
   H2S + O-Acetyl-L-serine -> H+ + L-Cysteine + Acetate  (cytosol_0)
   Genes: AAA044O16_CDS_1880

2. O-Acetyl-L-homoserine succinate-lyase (adding cysteine) (rxn02302_c0), EC 4.2.99.9
   O-Acetyl-L-homoserine + L-Cysteine <-> Cystathionine + Acetate  (cytosol_0)
   Genes: AAA044O16_CDS_2454

3. Acetyl-CoA:L-homoserine O-acetyltransferase (rxn01303_c0), EC 2.3.1.31
   L-Homoserine + Acetyl-CoA -> O-Acetyl-L-homoserine + CoA  (cytosol_0)
   Genes: AAA044O16_CDS_2353

4. O-Acetyl-L-homoserine acetate-lyase (adding methanethiol) (rxn06078_c0), EC 2.5.1.49
   O-Acetyl-L-homoserine + H2S2O3 + trdrd -> trdox + Homocysteine + Sulfite + Acetate  (cytosol_0)
   Genes: AAA044O16_CDS_1888 or AAA044O16_CDS_2116

5. 5-Methyltetrahydrofolate:L-homocysteine S-methyltransferase (rxn00693_c0), EC 2.1.1.14
   5-Methyltetrahydrofolate + Homocysteine <-> L-Methionine + Tetrahydrofolate  (cytosol_0)
   Genes: AAA044O16_CDS_1509

6. ATP:L-methione S-adenosyltransferase (rxn00126_c0), EC 2.5.1.6
   L-Methionine + ATP + H2O -> Phosphate + S-Adenosyl-L-methionine + PPi  (cytosol_0)
   Genes: AAA044O16_CDS_1534

7. L-methionine:oxidized-thioredoxin S-oxidoreductase (rxn06077_c0), EC 1.8.4.13
   trdox + L-Methionine + H2O <-> L-Methionine S-oxide + trdrd  (cytosol_0)
   Genes: AAA044O16_CDS_2460

8. S-Adenosyl-L-homocysteine hydrolase (rxn00141_c0), EC 3.3.1.1
   H2O + S-Adenosyl-homocysteine <-> Adenosine + Homocysteine  (cytosol_0)
   Genes: AAA044O16_CDS_2472

9. O-Acetyl-L-homoserine acetate-lyase (adding methanethiol) (rxn00952_c0), EC 4.2.99.10
   O-Acetyl-L-homoserine + H2S -> H+ + Homocysteine + Acetate  (cytosol_0)
   Genes: AAA044O16_CDS_1888 or AAA044O16_CDS_2116

10. O-Succinyl-L-homoserine succinate-lyase (adding cysteine) (rxn00740_c0), EC 2.5.1.48
   H2O + O-Succinyl-L-homoserine -> H+ + Succinate + NH3 + 2-Oxobutyrate  (cytosol_0)
   Genes: AAA044O16_CDS_2454

11. O-Succinyl-L-homoserine succinate-lyase (adding cysteine) (rxn05957_c0), EC 2.5.1.48
   H2S + O-Succinyl-L-homoserine -> H+ + Succinate + Homocysteine  (cytosol_0)
   Genes: AAA044O16_CDS_1888 or AAA044O16_CDS_2116